cochliobolus_maize_leaf_community (niazchebuet/mazie_CH): Cell Envelope Biosynthesis
Organism: an organism or community that the file does not name
41 reactions and 13 genes.
The model file names no subsystems; reactions are grouped by the subsystem or pathway that their identifiers have in BiGG, VMH, KEGG or MetaCyc, so a group may be only a fragment of its pathway.

1. Phosphoglycerate mutase (r16a), EC 5.4.2.1
   3-Phospho-D-glycerate <=> 2-Phospho-D-glycerate  (cytosol)
   Rhea 15901, 15902; KEGG R01518, R02060; MetaNetX MNXR102526, MNXR102547

2. Ribulose-phosphate 3-epimerase (r25), EC 5.1.3.1
   D-Ribulose 5-phosphate <=> D-Xylulose 5-phosphate  (cytosol)
   Genes: 222169
   Rhea 16969, 16970; KEGG R00414, R06514; MetaNetX MNXR104759, MNXR105025

3. Alcohol dehydrogenase (r118a), EC 1.1.1.1
   Ethanol (mitochondrial) + NAD+ (mitochondrial) <=> Acetaldehyde (mitochondrial) + NADH (mitochondrial)  (mitochondrion)
   Genes: 398908
   Rhea 11772, 11773; KEGG R04285, R04964; MetaNetX MNXR138943, MNXR94942

4. Acetyl-CoA hydrolase (r121), EC 3.1.2.1
   Acetyl coenzyme A + Water (mitochondrial) => Acetate (mitochondrial) + CoA  (mitochondrion)
   Genes: 413052
   MetaNetX MNXR99089, MNXR99106

5. Glutamine-fructose-6-phosphate transaminase (isomerizing) (r210), EC 2.6.1.16
   beta-D-Fructose 6-phosphate + L-Glutamine <=> D-Glucosamine 6-phosphate + L-Glutamate  (cytosol)
   Genes: 379520
   MetaNetX MNXR100107

6. Glucosamine-phosphate N-acetyltransferase (r211), EC 2.3.1.4
   Acetyl coenzyme A + D-Glucosamine 6-phosphate <=> N-Acetyl-D-glucosamine 6-phosphate + CoA  (cytosol)
   Genes: 194428
   MetaNetX MNXR94960, MNXR94961

7. UDP-N-acetylglucosamine pyrophosphorylase (r213), EC 2.7.7.23
   N-Acetyl-D-glucosamine 1-phosphate + UTP => UDP-N-acetyl-D-glucosamine + Pyrophosphate  (cytosol)
   MetaNetX MNXR105033, MNXR105047

8. Fatty-acid synthase (r567), EC 2.3.1.85
   Acetyl-[acyl-carrier protein] + Malonyl-[acyl-carrier protein] + 2 NADPH => Butanoyl-[acyl-carrier protein] + Acyl-carrier protein + CO2 + H2O + 2 NADP+  (cytosol)
   KEGG R01626, R04544; MetaNetX MNXR101421, MNXR94881

9. Fatty-acid synthase (r572), EC 2.3.1.85
   Butanoyl-[acyl-carrier protein] + Malonyl-[acyl-carrier protein] + 2 NADPH => Hexanoyl-[acyl-carrier protein] + Acyl-carrier protein + CO2 + H2O + 2 NADP+  (cytosol)
   KEGG R01626, R04544; MetaNetX MNXR101421, MNXR94881

10. Fatty-acid synthase (r577), EC 2.3.1.85
   Hexanoyl-[acyl-carrier protein] + Malonyl-[acyl-carrier protein] + 2 NADPH => Octanoyl-[acyl-carrier protein] + Acyl-carrier protein + CO2 + H2O + 2 NADP+  (cytosol)
   Genes: 382093 or 210924 or 192566
   KEGG R01626, R04544; MetaNetX MNXR101421, MNXR94881

11. Fatty-acid synthase (r582), EC 2.3.1.85
   Octanoyl-[acyl-carrier protein] + Malonyl-[acyl-carrier protein] + 2 NADPH => Decanoyl-[acyl-carrier protein] + Acyl-carrier protein + CO2 + H2O + 2 NADP+  (cytosol)
   Genes: 382093 or 210924 or 192566
   KEGG R01626, R04544; MetaNetX MNXR101421, MNXR94881

12. Fatty-acid synthase (r587), EC 2.3.1.85
   Decanoyl-[acyl-carrier protein] + Malonyl-[acyl-carrier protein] + 2 NADPH => Dodecanoyl-[acyl-carrier protein] + Acyl-carrier protein + CO2 + H2O + 2 NADP+  (cytosol)
   Genes: 382093 or 210924 or 192566
   KEGG R01626, R04544; MetaNetX MNXR101421, MNXR94881

13. Fatty-acid synthase (r592), EC 2.3.1.85
   Dodecanoyl-[acyl-carrier protein] + Malonyl-[acyl-carrier protein] + 2 NADPH => Tetradecanoyl-[acyl-carrier protein] + Acyl-carrier protein + CO2 + H2O + 2 NADP+  (cytosol)
   Genes: 382093 or 210924 or 192566
   KEGG R01626, R04544; MetaNetX MNXR101421, MNXR94881

14. Fatty-acid synthase (r602), EC 2.3.1.85
   Tetradecanoyl-[acyl-carrier protein] + Malonyl-[acyl-carrier protein] + 2 NADPH => Hexadecanoyl-[acyl-carrier protein] + Acyl-carrier protein + CO2 + H2O + 2 NADP+  (cytosol)
   Genes: 382093 or 210924 or 192566
   KEGG R01626, R04544; MetaNetX MNXR101421, MNXR94881

15. Fatty-acid synthase (r612), EC 2.3.1.85
   Hexadecanoyl-[acyl-carrier protein] + Malonyl-[acyl-carrier protein] + 2 NADPH => Octadecanoyl-[acyl-carrier protein] + Acyl-carrier protein + CO2 + H2O + 2 NADP+  (cytosol)
   Genes: 382093 or 210924 or 192566
   KEGG R01626, R04544; MetaNetX MNXR101421, MNXR94881

16. Fatty-acid synthase (r622), EC 2.3.1.85
   Octadecanoyl-[acyl-carrier protein] + Malonyl-[acyl-carrier protein] + 2 NADPH => Eicosanoyl-[acyl-carrier protein] + Acyl-carrier protein + CO2 + H2O + 2 NADP+  (cytosol)
   Genes: 289196 or 194251
   KEGG R01626, R04544; MetaNetX MNXR101421, MNXR94881

17. Glycerol-3-phosphate acyltransferase (r794), EC 2.3.1.15
   0.022 Dodecanoyl-[acyl-carrier protein] + 0.031 Tetradecanoyl-[acyl-carrier protein] + 0.022 Tetradecenoyl-[acyl-carrier protein] + 0.214 Hexadecanoyl-[acyl-carrier protein] + 0.045 Palmitoyl-[acyl-carrier protein] + 0.016 Hexadecadienoyl-[acyl-carrier protein] + 0.045 Heptadecanoic acid-[acyl-carrier protein] + 0.08 Octadecanoyl-[acyl-carrier protein] + 0.2 Octadecenoyl-[acyl-carrier protein] + 0.183 Octadecadienoyl-[acyl-carrier protein] + 0.081 Octadecatrienoic acid-[acyl-carrier protein] + 0.061 Eicosanoyl-[acyl-carrier protein] + sn-Glycerol 3-phosphate => 1-acyl-sn-glycerol-3-phosphate used for phosphatidylserine + Acyl-carrier protein  (cytosol)
   Genes: 24732
   MetaNetX MNXR99841, MNXR99862

18. Glycerol-3-phosphate acyltransferase (r800), EC 2.3.1.15
   0.03 Dodecanoyl-[acyl-carrier protein] + 0.015 Tetradecanoyl-[acyl-carrier protein] + 0.011 Tetradecenoyl-[acyl-carrier protein] + 0.001 Pentadecanoic acid-[acyl-carrier protein] + 0.24 Hexadecanoyl-[acyl-carrier protein] + 0.046 Palmitoyl-[acyl-carrier protein] + 0.039 Hexadecadienoyl-[acyl-carrier protein] + 0.041 Heptadecanoic acid-[acyl-carrier protein] + 0.093 Octadecanoyl-[acyl-carrier protein] + 0.135 Octadecenoyl-[acyl-carrier protein] + 0.282 Octadecadienoyl-[acyl-carrier protein] + 0.065 Octadecatrienoic acid-[acyl-carrier protein] + 0.002 Eicosanoyl-[acyl-carrier protein] + sn-Glycerol 3-phosphate => 1-acyl-sn-glycerol-3-phosphate used for phosphatidylethanolamine + Acyl-carrier protein  (cytosol)
   Genes: 24732
   MetaNetX MNXR99841, MNXR99862

19. Glycerol-3-phosphate acyltransferase (r807), EC 2.3.1.15
   0.01 Dodecanoyl-[acyl-carrier protein] + 0.044 Tetradecanoyl-[acyl-carrier protein] + 0.077 Tetradecenoyl-[acyl-carrier protein] + 0.224 Hexadecanoyl-[acyl-carrier protein] + 0.039 Palmitoyl-[acyl-carrier protein] + 0.018 Hexadecadienoyl-[acyl-carrier protein] + 0.048 Heptadecanoic acid-[acyl-carrier protein] + 0.068 Octadecanoyl-[acyl-carrier protein] + 0.131 Octadecenoyl-[acyl-carrier protein] + 0.308 Octadecadienoyl-[acyl-carrier protein] + 0.021 Octadecatrienoic acid-[acyl-carrier protein] + 0.012 Eicosanoyl-[acyl-carrier protein] + sn-Glycerol 3-phosphate => 1-acyl-sn-glycerol-3-phosphate used for phosphatidylcholine + Acyl-carrier protein  (cytosol)
   Genes: 24732
   MetaNetX MNXR99841, MNXR99862

20. Glycerol-3-phosphate O-acyltransferase (r890), EC 2.3.1.15
   0.024 Dodecanoyl-[acyl-carrier protein] + 0.013 Tetradecanoyl-[acyl-carrier protein] + 0.012 Tetradecenoyl-[acyl-carrier protein] + 0.002 Pentadecanoic acid-[acyl-carrier protein] + 0.154 Hexadecanoyl-[acyl-carrier protein] + 0.02 Palmitoyl-[acyl-carrier protein] + 0.008 Hexadecadienoyl-[acyl-carrier protein] + 0.002 Heptadecanoic acid-[acyl-carrier protein] + 0.026 Octadecanoyl-[acyl-carrier protein] + 0.374 Octadecenoyl-[acyl-carrier protein] + 0.327 Octadecadienoyl-[acyl-carrier protein] + 0.032 Octadecatrienoic acid-[acyl-carrier protein] + 0.006 Eicosanoyl-[acyl-carrier protein] + sn-Glycerol 3-phosphate => Monoacylglycerol-3-Phosphate + Acyl-carrier protein  (cytosol)
   Genes: 24732
   MetaNetX MNXR99841, MNXR99862

21. Acyl-ACP-hydrolase (r948), EC 3.1.2.14
   Octadecanoyl-[acyl-carrier protein] + H2O => Stearate + Acyl-carrier protein  (cytosol)
   MetaNetX MNXR99089, MNXR99106

22. Glycerol-3-phosphate acyltransferase (r817), EC 2.3.1.15
   0.024 Dodecanoyl-[acyl-carrier protein] + 0.032 Tetradecanoyl-[acyl-carrier protein] + 0.017 Tetradecenoyl-[acyl-carrier protein] + 0.232 Hexadecanoyl-[acyl-carrier protein] + 0.027 Palmitoyl-[acyl-carrier protein] + 0.009 Hexadecadienoyl-[acyl-carrier protein] + 0.017 Heptadecanoic acid-[acyl-carrier protein] + 0.081 Octadecanoyl-[acyl-carrier protein] + 0.124 Octadecenoyl-[acyl-carrier protein] + 0.326 Octadecadienoyl-[acyl-carrier protein] + 0.111 Octadecatrienoic acid-[acyl-carrier protein] + sn-Glycerol 3-phosphate => 1-acyl-sn-glycerol-3-phosphate used for cardiolipin + Acyl-carrier protein  (cytosol)
   Genes: 24732
   MetaNetX MNXR99841, MNXR99862

23. Acyl-ACP-hydrolase (r944), EC 3.1.2.14
   Hexadecanoyl-[acyl-carrier protein] + H2O => Palmitate + Acyl-carrier protein  (cytosol)
   Genes: 382093 or 210924
   MetaNetX MNXR99089, MNXR99106

24. Glycerol-3-phosphate O-acyltransferase (r884), EC 2.3.1.15
   0.074 Hexadecanoyl-[acyl-carrier protein] + 0.222 Octadecenoyl-[acyl-carrier protein] + 0.704 Octadecadienoyl-[acyl-carrier protein] + sn-Glycerol 3-phosphate => Monoacylglycerol-3-phosphate (for Sterolesters) + Acyl-carrier protein  (cytosol)
   Genes: 24732
   MetaNetX MNXR99841, MNXR99862

25. Acyl-ACP-hydrolase (r941), EC 3.1.2.14
   Tetradecanoyl-[acyl-carrier protein] + H2O => Myristic acid + Acyl-carrier protein  (cytosol)
   MetaNetX MNXR99089, MNXR99106

26. Acyl-ACP-hydrolase (r940), EC 3.1.2.14
   Dodecanoyl-[acyl-carrier protein] + H2O => Dodecanoate + Acyl-carrier protein  (cytosol)
   Genes: 382093 or 210924
   MetaNetX MNXR99089, MNXR99106

27. Fatty-acid synthase (r1229), EC 2.3.1.85
   Malonyl-[acyl-carrier protein] + 2 NADPH + Propanoyl-[acyl-carrier protein] => Pentanoyl-[acyl-carrier protein] + Acyl-carrier protein + CO2 + H2O + 2 NADP+  (cytosol)
   KEGG R01626, R04544; MetaNetX MNXR101421, MNXR94881

28. Fatty-acid synthase (r1234), EC 2.3.1.85
   Pentanoyl-[acyl-carrier protein] + Malonyl-[acyl-carrier protein] + 2 NADPH => Heptanoyl-[acyl-carrier protein] + Acyl-carrier protein + CO2 + H2O + 2 NADP+  (cytosol)
   KEGG R01626, R04544; MetaNetX MNXR101421, MNXR94881

29. Fatty-acid synthase (r1239), EC 2.3.1.85
   Heptanoyl-[acyl-carrier protein] + Malonyl-[acyl-carrier protein] + 2 NADPH => Nonanoyl-[acyl-carrier protein] + Acyl-carrier protein + CO2 + H2O + 2 NADP+  (cytosol)
   KEGG R01626, R04544; MetaNetX MNXR101421, MNXR94881

30. Fatty-acid synthase (r1244), EC 2.3.1.85
   Nonanoyl-[acyl-carrier protein] + Malonyl-[acyl-carrier protein] + 2 NADPH => Undecanoyl-[acyl-carrier protein] + Acyl-carrier protein + CO2 + H2O + 2 NADP+  (cytosol)
   KEGG R01626, R04544; MetaNetX MNXR101421, MNXR94881

31. Fatty-acid synthase (r1249), EC 2.3.1.85
   Undecanoyl-[acyl-carrier protein] + Malonyl-[acyl-carrier protein] + 2 NADPH => Tridecanoyl-[acyl-carrier protein] + Acyl-carrier protein + CO2 + H2O + 2 NADP+  (cytosol)
   KEGG R01626, R04544; MetaNetX MNXR101421, MNXR94881

32. Fatty-acid synthase (r1254), EC 2.3.1.85
   Tridecanoyl-[acyl-carrier protein] + Malonyl-[acyl-carrier protein] + 2 NADPH => Pentadecanoic acid-[acyl-carrier protein] + Acyl-carrier protein + CO2 + H2O + 2 NADP+  (cytosol)
   KEGG R01626, R04544; MetaNetX MNXR101421, MNXR94881

33. Fatty-acid synthase (r1259), EC 2.3.1.85
   Pentadecanoic acid-[acyl-carrier protein] + Malonyl-[acyl-carrier protein] + 2 NADPH => Heptadecanoic acid-[acyl-carrier protein] + Acyl-carrier protein + CO2 + H2O + 2 NADP+  (cytosol)
   KEGG R01626, R04544; MetaNetX MNXR101421, MNXR94881

34. Acyl-ACP-hydrolase (r942), EC 3.1.2.14
   Tetradecenoyl-[acyl-carrier protein] + H2O => Tetradecenoate + Acyl-carrier protein  (cytosol)
   Genes: 382093 or 210924
   MetaNetX MNXR99089, MNXR99106

35. Acyl-ACP-hydrolase (r945), EC 3.1.2.14
   Palmitoyl-[acyl-carrier protein] + H2O => Hexadecenoate; Palmitoleic acid + Acyl-carrier protein  (cytosol)
   Genes: 382093 or 210924
   MetaNetX MNXR99089, MNXR99106

36. Acyl-ACP-hydrolase (r949), EC 3.1.2.14
   Octadecenoyl-[acyl-carrier protein] + H2O => Octadecenoate; Oleic acid + Acyl-carrier protein  (cytosol)
   Genes: 382093 or 210924
   MetaNetX MNXR99089, MNXR99106

37. Acyl-ACP-hydrolase (r951), EC 3.1.2.14
   Octadecatrienoic acid-[acyl-carrier protein] + H2O => Octadecatrienoate; α-linolenic acid + Acyl-carrier protein + Intracellular protons  (cytosol)
   MetaNetX MNXR99089, MNXR99106

38. Myo-inositol-1(or 4)-monophosphatase (r826), EC 3.1.3.25
   H2O + 1L-myo-Inositol 1-phosphate => myo-Inositol + Orthophosphate  (cytosol)
   Rhea 27670, 27671; KEGG R01185, R01186; MetaNetX MNXR101570, MNXR101579

39. Glycogen phosphorylase (r2382), EC 2.4.1.1
   Glycogen + Orthophosphate => alpha-D-Glucose 1-phosphate  (cytosol)
   Genes: 232876
   Rhea 28366, 28367; KEGG R04477; MetaNetX MNXR143423, MNXR95274

40. UTP-glucose-1-phosphate uridylyltransferase (UDP glucose pyrophosphorylase) (r176), EC 2.7.7.9
   alpha-D-Glucose 1-phosphate + UTP => Pyrophosphate + UDPglucose  (cytosol)
   Genes: 198328
   Rhea 19889, 19890; KEGG R00289; MetaNetX MNXR143121

41. 1,4-alpha-Glucan branching enzyme (r207), EC 2.4.1.18
   UDPglucose => 1,4-alpha-D-Glucan + UDP  (cytosol)
   Rhea 22668, 22669; KEGG R04477, R04606; MetaNetX MNXR101119, MNXR95274